A KEGG organism pathway
Organism: Brachybacterium sp. NBEC-018 (Prokaryotes > Bacteria > Actinomycetota > Brachybacterium)
The steps and any description are KEGG's general ones. This genome's genes are matched to them by orthology.
Only part of this genome's gene assignments is listed here.

[Reactions]
- Acetyl-CoA <=> Acetyl phosphate. Acetyl-CoA + Orthophosphate <=> CoA + Acetyl phosphate (R00230, EC 2.3.1.8). Catalysed by phosphate acetyltransferase: pta (NLU66_15850).
- L-Alanine <=> Pyruvate. L-Alanine + NAD+ + H2O <=> Pyruvate + Ammonia + NADH + H+ (R00396, EC 1.4.1.1). Catalysed by alanine dehydrogenase: ald (NLU66_12645).

This pathway is Taurine and hypotaurine metabolism - Brachybacterium sp. NBEC-018.
KEGG pathway brha00430
Class: Metabolism > Metabolism of other amino acids

[Modules complete in this genome]
- Phosphate acetyltransferase-acetate kinase pathway, acetyl-CoA => acetate (M00579)
